Geraniol degradation in Lactobacillus delbrueckii subsp. lactis
Subsystem of Lactobacillus delbrueckii subsp. lactis (Tjmoutinho/Lactobacillus), a genome-scale metabolic model of Lactobacillus delbrueckii subsp. lactis. It holds 3 reactions and 1 gene.
The model file names no subsystems; reactions are grouped by the subsystem or pathway that their identifiers have in BiGG, VMH, KEGG or MetaCyc, so a group may be only a fragment of its pathway.

1. rxn07875, EC 1.2.1.-, 1.2.1.86
   H2O + NAD + Geranial ⇌ NADH + 2 H+ + Geranic acid  (cytosol)
   Genes: 29397_._19_._peg_._1354

2. rxn07876, EC 1.2.1.-
   H2O + NAD + (R)-(+)-Citronellal ⇌ NADH + 2 H+ + Citronellate  (cytosol)
   Genes: 29397_._19_._peg_._1354

3. rxn07885, EC 1.2.1.-
   H2O + NAD + (S)-(-)-Citronellal ⇌ NADH + 2 H+ + Citronellate  (cytosol)
   Genes: 29397_._19_._peg_._1354